De Novo Triacylglycerol Biosynthesis TG(16:0/22:5(4Z,7Z,10Z,13Z,16Z)/24:0) (SMP0074210, PW075226)

Organism: Bos taurus
Category: Metabolic

Steps:
1. NADH + Dihydroxyacetone phosphate + Hydrogen Ion => NAD + Glycerol 3-phosphate; catalyst: Glycerol-3-phosphate dehydrogenase [NAD(+)], cytoplasmic (GPD1)
2. Palmityl-CoA + Glycerol 3-phosphate => Coenzyme A + LPA(16:0/0:0); catalyst: Dihydroxyacetone phosphate acyltransferase (GNPAT)
3. Transport: LPA(16:0/0:0) [Mitochondrial Outer Membrane] => LPA(16:0/0:0) [Endoplasmic Reticulum Membrane]
4. Osbondoyl-CoA + LPA(16:0/0:0) => Coenzyme A + PA(16:0/22:5(4Z,7Z,10Z,13Z,16Z)); catalyst: 1-acyl-sn-glycerol-3-phosphate acyltransferase alpha (AGPAT1)
5. Water + PA(16:0/22:5(4Z,7Z,10Z,13Z,16Z)) => DG(16:0/22:5(4Z,7Z,10Z,13Z,16Z)/0:0) + Phosphate; catalyst: Lipin 1 (LPIN1)
6. Tetracosanoyl-CoA + DG(16:0/22:5(4Z,7Z,10Z,13Z,16Z)/0:0) => Coenzyme A + TG(16:0/22:5(4Z,7Z,10Z,13Z,16Z)/24:0); catalyst: Diacylglycerol O-acyltransferase 1 (DGAT1)

Linked pathways:
Glycolysis via Dihydroxyacetone phosphate

Proteins:
Glycerol-3-phosphate dehydrogenase [NAD(+)], cytoplasmic (GPD1, Q5EA88); Dihydroxyacetone phosphate acyltransferase (GNPAT, A4IF87); Lipin 1 (LPIN1, E1BPE8); Diacylglycerol O-acyltransferase 1 (DGAT1, Q8MK44); 1-acyl-sn-glycerol-3-phosphate acyltransferase alpha (AGPAT1, Q95JH2)

Metabolites:
Coenzyme A; DG(16:0/22:5(4Z,7Z,10Z,13Z,16Z)/0:0); Dihydroxyacetone phosphate; Glycerol 3-phosphate; Hydrogen Ion; LPA(16:0/0:0); NAD; NADH; Osbondoyl-CoA; PA(16:0/22:5(4Z,7Z,10Z,13Z,16Z)); Palmityl-CoA; Phosphate; TG(16:0/22:5(4Z,7Z,10Z,13Z,16Z)/24:0); Tetracosanoyl-CoA; Water

Description:
A triglyceride (TG, triacylglycerol, TAG, or triacylglyceride) is an ester derived from glycerol and three fatty acids. Triglycerides are the main constituents of body fat in humans and other animals, as well as vegetable fat. They are also present in the blood to enable the bidirectional transference of adipose fat and blood glucose from the liver, and are a major component of human skin oils (Wikipedia). De novo biosynthesis of triglycerides is also known as the phosphatidic acid pathway, and it is mainly associated with the liver and adipose tissue. All membrane-localized enzymes are coloured dark green in the image. First, dihydroxyacetone phosphate (or glycerone phosphate) from glycolysis is used by the cytosolic enzyme glycerol-3-phosphate dehydrogenase [NAD(+)] to synthesize sn-glycerol 3-phosphate. Second, the mitochondrial outer membrane enzyme glycerol-3-phosphate acyltransferase esterifies an acyl-group to the sn-1 position of sn-glycerol 3-phosphate to form 1-acyl-sn-glycerol 3-phosphate (lysophosphatidic acid or LPA). The next three steps are localized to the endoplasmic reticulum membrane. The enzyme 1-acyl-sn-glycerol-3-phosphate acyltransferase converts LPA into phosphatidic acid (1,2-diacyl-sn-glycerol 3-phosphate) by esterifying an acyl-group to the sn-2 position of the glycerol backbone. Next, magnesium-dependent phosphatidate phosphatase catalyzes the conversion of phosphatidic acid into diacylglycerol. Last, the enzyme diacylglycerol O-acyltransferase synthesizes triacylglycerol from diacylglycerol and a fatty acyl-CoA.